28118.0 (lanl/friendlyNets): Biotin metabolism
Organism: Odoribacter splanchnicus
7 reactions and 5 genes.
The model file names no subsystems; reactions are grouped by the subsystem or pathway that their identifiers have in BiGG, VMH, KEGG or MetaCyc, so a group may be only a fragment of its pathway.

1. Biotin:CoA ligase (AMP-forming) (rxn00792_c0), EC 6.2.1.11, 6.3.4.10, 6.3.4.11
   BIOT + ATP => PPi + Biotinyl-5-AMP  (cytosol)
   Genes: SNV30647.1

2. Biotinyl-5'-AMP:apo-[carboxylase] ligase (AMP-forming) (rxn06864_c0), EC 6.3.4.10, 6.3.4.11, 6.3.4.15
   Biotinyl-5-AMP + Apo-[carboxylase] <=> AMP + H+ + Holo-[carboxylase]  (cytosol)
   Genes: SNV30647.1

3. 6-Carboxyhexanoyl-CoA:L-alanine C-carboxyhexanoyltransferase (decarboxylating) (rxn02297_c0), EC 2.3.1.47
   Pimeloyl-CoA + L-Alanine + H+ => CoA + CO2 + 8-Amino-7-oxononanoate  (cytosol)
   Genes: SNV28403.1

4. S-Adenosyl-L-methionine:8-amino-7-oxononanoate aminotransferase (rxn02312_c0), EC 2.6.1.62
   8-Amino-7-oxononanoate + S-Adenosyl-L-methionine <=> 7-8-Diaminononanoate + S-Adenosyl-4-methylthio-2-oxobutanoate  (cytosol)
   Genes: SNV28411.1

5. 7,8-Diaminononanoate:carbon-dioxide cyclo-ligase (rxn02277_c0), EC 6.3.3.3
   ATP + CO2 + 7-8-Diaminononanoate => Dethiobiotin + ADP + Phosphate + 3 H+  (cytosol)
   Genes: SNV27792.1

6. pimelyl-[acyl-carrier protein] methyl ester hydrolase (rxn16573_c0), EC 3.1.1.85
   O-[S-(6-methoxycarbonylhexanoyl)pantetheine-4'-phosphoryl]-L-serine(1-) residue + H2O <=> Methanol + 7-Hydroxy-7-oxoheptanoyl-[acyl-carrier protein]  (cytosol)
   Genes: SNV28396.1

7. RXN-11484 (rxn21864_c0), EC 2.3.1.47
   L-Alanine + H+ + 7-Hydroxy-7-oxoheptanoyl-[acyl-carrier protein] => CO2 + 8-Amino-7-oxononanoate + ACP  (cytosol)
   Genes: SNV28403.1

Genes: SNV30647.1, SNV28411.1, SNV27792.1, SNV28403.1, SNV28396.1